blankName (saracardoso/Metabolic_Models): Phenylalanine metabolism
Organism: Homo sapiens
6 reactions and 3 genes.

1. Phenylalanine Transaminase, Mitochondrial, EC 2.6.1.58
   AKG + phenylalanine ⇌ glutamate + phenylpyruvate  (mitochondria)
   Genes: GOT2 or TAT

2. Formation of Phenyl-Lactate, EC 1.1.1.28
   NAD+ + Phenyllactate → H+ + NADH + phenylpyruvate  (cytosol) Closed in the default model.

3. Hydroxylation of 3- (3-Hydroxyphenyl)Propionate, EC 3.1.1.4
   H+ + NADPH + O2 + 3-(3-Hydroxy-Phenyl)Propionate → H2O + NADP+ + 3-(3-Hydroxy-Phenyl)Propionate Hydroxy Derivative  (cytosol)
   Evidence: PMID 11375750

4. Glucuronidation of 3- (3-Hydroxyphenyl)Propionate Hydroxy Derivative
   UDP-glucuronate + 3-(3-Hydroxy-Phenyl)Propionate Hydroxy Derivative → H+ + UDP + 3-(3-Hydroxy-Phenyl)Propionate Hydroxy Derivative Glucuronide  (cytosol)
   Evidence: PMID 11375750

5. Phenylacetate Coenzyme A Ligase, Mitochondrial
   ATP + CoA + phenylacetate → AMP + PPi + phenylacetyl-CoA  (mitochondria) Closed in the default model.

6. Glycine-N-Acetyltransferase
   glycine + phenylacetyl-CoA → CoA + H+ + phenylacetylglycine  (mitochondria)
   Genes: GLYAT
   Evidence: PMID 18854818, 21591676 Closed in the default model.